pyrimidine deoxyribonucleotides de novo biosynthesis II in Brevundimonas naejangsanensis
Subsystem of Brevundimonas-naejangsanensis (paromita98/RECONSTRUCTION-OF-GENOME-SCALE-METABOLIC-MODEL), a genome-scale metabolic model of Brevundimonas naejangsanensis. It holds 31 reactions and 3 genes.

- H2O + NAD => 2 H+ + AMP + Nicotinamide ribonucleotide in the cytosol. NAD+ phosphohydrolase (EC 3.6.1.9, 3.6.1.19), no gene assigned. KEGG R00103; MetaNetX MNXR101861.
- ATP + 2'-Deoxy-5-hydroxymethylcytidine-5'-diphosphate <=> ADP + 2'-Deoxy-5-hydroxymethylcytidine-5'-triphosphate in the cytosol. ATP:2'-deoxy-5-hydroxymethylcytidine-5'-diphosphate phosphotransferase (EC 2.7.4.6), encoded by NZ_CP032707_1_12503_12087. KEGG R00139; MetaNetX MNXR106405.
- ATP + UDP <=> ADP + UTP in the cytosol. ATP:UDP phosphotransferase (EC 2.7.4.6), encoded by NZ_CP032707_1_12503_12087. KEGG R00156; MetaNetX MNXR101935.
- H2O + UTP => PPi + 2 H+ + UMP in the cytosol. Uridine triphosphate pyrophosphohydrolase (EC 3.6.1.9, 3.6.1.19), no gene assigned. KEGG R00662; MetaNetX MNXR102055.
- H2O + FAD => 2 H+ + AMP + FMN in the cytosol. FAD nucleotidohydrolase (EC 3.6.1.9, 3.6.1.19), no gene assigned. KEGG R00160; MetaNetX MNXR99209.
- 5-10-Methylenetetrahydrofolate + dUMP + FMNH2 <=> H+ + FMN + Tetrahydrofolate + dTMP in the cytosol. TMDSf (EC 2.1.1.45), encoded by NZ_CP032707_1_2390934_2390155.
- H+ + ATP + dTMP <=> ADP + dTDP in the cytosol. ATP:dTMP phosphotransferase (EC 2.7.4.12, 2.7.4.13, 2.7.4.9), encoded by NZ_CP032707_1_2639286_2639897. KEGG R02094; MetaNetX MNXR97804.
- ATP + dTDP <=> ADP + TTP in the cytosol. ATP:dTDP phosphotransferase (EC 2.7.4.6), encoded by NZ_CP032707_1_12503_12087. KEGG R02093; MetaNetX MNXR101937.
- H2O + UDP-glucose => 2 H+ + UMP + Glucose-1-phosphate in the cytosol. UDP-glucose glucophosphohydrolase (EC 3.6.1.9, 3.6.1.19), no gene assigned. MetaNetX MNXR105070.
- ATP + GDP <=> ADP + GTP in the cytosol. ATP:GDP phosphotransferase (EC 2.7.4.6), encoded by NZ_CP032707_1_12503_12087. KEGG R00330; MetaNetX MNXR96119.
- ATP + NDP <=> ADP + NTP in the cytosol. ATP:nucleoside-diphosphate phosphotransferase (EC 2.7.4.6), encoded by NZ_CP032707_1_12503_12087. KEGG R00331; MetaNetX MNXR106478.
- H2O + GTP => PPi + 2 H+ + GMP in the cytosol. GTP diphosphohydrolase (diphosphate-forming) (EC 3.6.1.9, 3.6.1.19), no gene assigned. KEGG R00426; MetaNetX MNXR102052.
- H2O + 3-phosphoadenylylsulfate => 2 H+ + Adenosine 3-5-bisphosphate + Sulfate in the cytosol. 3'-phosphoadenylyl-sulfate sulfohydrolase (EC 3.6.1.9, 3.6.1.19), no gene assigned. KEGG R00507; MetaNetX MNXR102378.
- ATP + CDP <=> ADP + CTP in the cytosol. ATP:CDP phosphotransferase (EC 2.7.4.6), encoded by NZ_CP032707_1_12503_12087. KEGG R00570; MetaNetX MNXR101936.
- ATP + IDP <=> ADP + ITP in the cytosol. ATP:IDP phosphotransferase (EC 2.7.4.6), encoded by NZ_CP032707_1_12503_12087. KEGG R00722; MetaNetX MNXR101941.
- H2O + ITP => PPi + 2 H+ + IMP in the cytosol. Inosine 5'-triphosphate pyrophosphohydrolase (EC 3.6.1.9, 3.6.1.19), no gene assigned. KEGG R00720; MetaNetX MNXR102056.
- ATP + dADP <=> ADP + dATP in the cytosol. ATP:dADP phosphotransferase (EC 2.7.4.6), encoded by NZ_CP032707_1_12503_12087. KEGG R01137; MetaNetX MNXR101940.
- ATP + dGDP <=> ADP + dGTP in the cytosol. ATP:dGDP phosphotransferase (EC 2.7.4.6), encoded by NZ_CP032707_1_12503_12087. KEGG R01857; MetaNetX MNXR96118.
- H2O + dGTP => PPi + 2 H+ + dGMP in the cytosol. 2'-Deoxyguanosine 5'-triphosphate diphosphohydrolase (EC 3.6.1.9, 3.6.1.19), no gene assigned. KEGG R01855; MetaNetX MNXR102049.
- ATP + dCDP <=> ADP + dCTP in the cytosol. ATP:dCDP phosphotransferase (EC 2.7.4.6), encoded by NZ_CP032707_1_12503_12087. KEGG R02326; MetaNetX MNXR101939.
- H2O + XTP => PPi + 2 H+ + XMP in the cytosol. XTP pyrophosphohydrolase (EC 3.6.1.9, 3.6.1.19), no gene assigned. KEGG R02720; MetaNetX MNXR102051.
- H2O + Deamido-NAD => 2 H+ + AMP + Nicotinate ribonucleotide in the cytosol. Deamino-NAD+ nucleotidohydrolase (EC 3.6.1.9, 3.6.1.19), no gene assigned. KEGG R03004; MetaNetX MNXR97624.
- H2O + Dephospho-CoA => 2 H+ + AMP + Phosphopantetheine in the cytosol. Dephospho-CoA nucleotidohydrolase (EC 3.6.1.9, 3.6.1.19), no gene assigned. KEGG R03036; MetaNetX MNXR97763.
- ATP + dIDP <=> ADP + dITP in the cytosol. ATP:dIDP phosphotransferase (EC 2.7.4.6), encoded by NZ_CP032707_1_12503_12087. KEGG R03530; MetaNetX MNXR101934.
- H2O + dITP => PPi + 2 H+ + dIMP in the cytosol. 2'-Deoxyinosine-5'-triphosphate pyrophosphohydrolase (EC 3.6.1.9, 3.6.1.19), no gene assigned. KEGG R03531; MetaNetX MNXR102050.
- H2O + Dinucleotide => 2 Mononucleotide in the cytosol. Dinucleotide nucleotidohydrolase (EC 3.6.1.9, 3.6.1.19), no gene assigned. KEGG R00056; MetaNetX MNXR106363.
- H2O + 6-Thioinosine-5'-triphosphate => PPi + H+ + 6-Thioinosine 5'-monophosphate in the cytosol. inosine triphosphate pyrophosphatase (EC 3.6.1.9, 3.6.1.19), no gene assigned. KEGG R08243; MetaNetX MNXR111800.
- H+ + ATP + dUMP <=> ADP + dUDP in the cytosol. ATP:dUMP phosphotransferase (EC 2.7.4.12, 2.7.4.13, 2.7.4.9), encoded by NZ_CP032707_1_2639286_2639897. KEGG R02098; MetaNetX MNXR105160.
- ATP + dUDP <=> ADP + dUTP in the cytosol. ATP:dUDP phosphotransferase (EC 2.7.4.6), encoded by NZ_CP032707_1_12503_12087. KEGG R02331; MetaNetX MNXR101938.
- H2O + dUTP => PPi + 2 H+ + dUMP in the cytosol. dUTP nucleotidohydrolase (EC 3.6.1.9, 3.6.1.19), no gene assigned. KEGG R02100; MetaNetX MNXR97822.
- 5-10-Methylenetetrahydrofolate + dUMP => Dihydrofolate + dTMP in the cytosol. 5,10-Methylenetetrahydrofolate:dUMP C-methyltransferase (EC 2.1.1.45), encoded by NZ_CP032707_1_2390934_2390155. KEGG R02101; MetaNetX MNXR104889.